AGORA2 Enterococcus faecalis TX2137: Thiamine metabolism
Organism: Enterococcus faecalis TX2137
11 reactions and 20 genes.

- Adenylyl-[ThiS protein] + S-sulfanylcysteine-[IscS protein] + NADPH ⇌ AMP + HS-[IscS protein] + NADP+ + Thiocarboxy-[ThiS protein] in the cytosol. tRNA uracil 4-sulfurtransferase, encoded by 749491.3.20_15.peg.
- ATP + L-cysteine + 1-deoxy-D-xylulose 5-phosphate + L-tyrosine → 4-Hydroxy-benzyl alcohol + 4-Methyl-5-(2-phosphoethyl)-thiazole + L-alanine + AMP + CO2 + H2O + H+ + Diphosphate in the cytosol. thiazole phosphate synthesis, encoded by unknown gene and (HMPREF9494_RS17240 or WP_002356959.1 or HMPREF9494_RS14645 or WP_002378543.1 or WP_002401815.1) and unknown genes.
- 2-Methyl-4-amino-5-hydroxymethylpyrimidine diphosphate + 4-Methyl-5-(2-phosphoethyl)-thiazole + H+ → Diphosphate + Thiamin monophosphate in the cytosol. thiamine-phosphate diphosphorylase (EC 2.5.1.3), encoded by HMPREF9494_RS16290.
- ATP + Thiamin monophosphate → ADP + Thiamine diphosphate in the cytosol. thiamine-phosphate kinase (EC 2.7.4.16), encoded by WP_002355777.1 or HMPREF9494_RS08685.
- 2-Methyl-4-amino-5-hydroxymethylpyrimidine diphosphate + 4-Methyl-5-[2-(phosphonooxy)ethyl]-1,3-thiazole-2-carboxylate + 2 H+ ⇌ CO2 + Diphosphate + Thiamin monophosphate in the cytosol. Thiamine-phosphate diphosphorylase, encoded by 749491.3.2421_5.peg.
- ATP + Thiamin → AMP + H+ + Thiamine diphosphate in the cytosol. Thiamin Pyrophosphokinase (Ec 2.7.6.2), encoded by HMPREF9494_RS12060.
- ATP + Thiamin → ADP + H+ + Thiamin monophosphate in the cytosol. thiamine kinase (EC 2.7.1.89), encoded by WP_002356818.1.
- H2O + Thiamin → 4-Amino-5-hydroxymethyl-2-methylpyrimidine + 4-Methyl-5-(2-hydroxyethyl)-thiazole + H+ in the cytosol. thiaminase (EC 3.5.99.2), encoded by HMPREF9494_RS16335 or (HMPREF9494_RS12855 or HMPREF9494_RS12780 or WP_002355352.1).
- 4-Amino-5-hydroxymethyl-2-methylpyrimidine + ATP → 4-Amino-2-methyl-5-phosphomethylpyrimidine + ADP + H+ in the cytosol. hydroxymethylpyrimidine kinase (ATP) (EC 2.7.1.49), encoded by HMPREF9494_RS16295.
- 4-Amino-2-methyl-5-phosphomethylpyrimidine + ATP → 2-Methyl-4-amino-5-hydroxymethylpyrimidine diphosphate + ADP in the cytosol. phosphomethylpyrimidine kinase (EC 2.7.4.7), encoded by 749491.3.2422_18.peg.
- 4-Methyl-5-(2-hydroxyethyl)-thiazole + ATP → 4-Methyl-5-(2-phosphoethyl)-thiazole + ADP + H+ in the cytosol. hydroxyethylthiazole kinase (EC 2.7.1.50), encoded by WP_002378646.1 or HMPREF9494_RS16285.